pairedModel_1A01_Kbase.sbml_B2R09_Kbase (ashi198/FBA_analysis): Transport, intercellular
Organism: an organism or community that the file does not name
241 reactions.
The model file names no subsystems; reactions are grouped by the subsystem or pathway that their identifiers have in BiGG, VMH, KEGG or MetaCyc, so a group may be only a fragment of its pathway.

1. 1A01_Kbase.sbml_IEX_cpd00067[u]tr
   H plus [extracellular space] <=> H+ [compartment u]

2. 1A01_Kbase.sbml_IEX_cpd00182[u]tr
   Adenosine [extracellular space] <=> Adenosine [compartment u]

3. 1A01_Kbase.sbml_IEX_cpd00106[u]tr
   Fumarate [extracellular space] <=> Fumarate [compartment u]

4. B2R09_Kbase.sbml_IEX_cpd00106[u]tr
   Fumarate [extracellular space] <=> Fumarate [compartment u]

5. 1A01_Kbase.sbml_IEX_cpd00064[u]tr
   Ornithine [extracellular space] <=> Ornithine [compartment u]

6. B2R09_Kbase.sbml_IEX_cpd00064[u]tr
   Ornithine [extracellular space] <=> Ornithine [compartment u]

7. 1A01_Kbase.sbml_IEX_cpd00073[u]tr
   Urea [extracellular space] <=> Urea [compartment u]

8. 1A01_Kbase.sbml_IEX_cpd00036[u]tr
   Succinate [extracellular space] <=> Succinate [compartment u]

9. B2R09_Kbase.sbml_IEX_cpd00036[u]tr
   Succinate [extracellular space] <=> Succinate [compartment u]

10. 1A01_Kbase.sbml_IEX_cpd00136[u]tr
   4 Hydroxybenzoate [extracellular space] <=> 4-Hydroxybenzoate [compartment u]

11. 1A01_Kbase.sbml_IEX_cpd11576[u]tr
   L methionine R oxide [extracellular space] <=> L-methionine R-oxide [compartment u]

12. 1A01_Kbase.sbml_IEX_cpd04097[u]tr
   Pb [extracellular space] <=> Pb [compartment u]

13. B2R09_Kbase.sbml_IEX_cpd04097[u]tr
   Pb [extracellular space] <=> Pb [compartment u]

14. 1A01_Kbase.sbml_IEX_cpd11585[u]tr
   L alanylglycine [extracellular space] <=> L-alanylglycine [compartment u]

15. B2R09_Kbase.sbml_IEX_cpd11585[u]tr
   L alanylglycine [extracellular space] <=> L-alanylglycine [compartment u]

16. 1A01_Kbase.sbml_IEX_cpd00412[u]tr
   Deoxyuridine [extracellular space] <=> Deoxyuridine [compartment u]

17. 1A01_Kbase.sbml_IEX_cpd11582[u]tr
   ala L Thr L [extracellular space] <=> ala-L-Thr-L [compartment u]

18. B2R09_Kbase.sbml_IEX_cpd11582[u]tr
   ala L Thr L [extracellular space] <=> ala-L-Thr-L [compartment u]

19. 1A01_Kbase.sbml_IEX_cpd00012[u]tr
   PPi [extracellular space] <=> PPi [compartment u]

20. 1A01_Kbase.sbml_IEX_cpd11586[u]tr
   ala L glu L [extracellular space] <=> ala-L-glu-L [compartment u]

21. B2R09_Kbase.sbml_IEX_cpd11586[u]tr
   ala L glu L [extracellular space] <=> ala-L-glu-L [compartment u]

22. 1A01_Kbase.sbml_IEX_cpd01030[u]tr
   Salicin [extracellular space] <=> Salicin [compartment u]

23. 1A01_Kbase.sbml_IEX_cpd00129[u]tr
   L Proline [extracellular space] <=> L-Proline [compartment u]

24. B2R09_Kbase.sbml_IEX_cpd00129[u]tr
   L Proline [extracellular space] <=> L-Proline [compartment u]

25. 1A01_Kbase.sbml_IEX_cpd00971[u]tr
   Na plus [extracellular space] <=> Na+ [compartment u]

26. 1A01_Kbase.sbml_IEX_cpd01012[u]tr
   Cd2 plus [extracellular space] <=> Cd2+ [compartment u]

27. B2R09_Kbase.sbml_IEX_cpd01012[u]tr
   Cd2 plus [extracellular space] <=> Cd2+ [compartment u]

28. 1A01_Kbase.sbml_IEX_cpd00635[u]tr
   Cbl [extracellular space] <=> Cbl [compartment u]

29. B2R09_Kbase.sbml_IEX_cpd00635[u]tr
   Cbl [extracellular space] <=> Cbl [compartment u]

30. 1A01_Kbase.sbml_IEX_cpd00246[u]tr
   Inosine [extracellular space] <=> Inosine [compartment u]

31. 1A01_Kbase.sbml_IEX_cpd00276[u]tr
   GLUM [extracellular space] <=> GLUM [compartment u]

32. 1A01_Kbase.sbml_IEX_cpd00082[u]tr
   D Fructose [extracellular space] <=> D-Fructose [compartment u]

33. 1A01_Kbase.sbml_IEX_cpd00080[u]tr
   Glycerol 3 phosphate [extracellular space] <=> Glycerol-3-phosphate [compartment u]

34. B2R09_Kbase.sbml_IEX_cpd00080[u]tr
   Glycerol 3 phosphate [extracellular space] <=> Glycerol-3-phosphate [compartment u]

35. 1A01_Kbase.sbml_IEX_cpd00001[u]tr
   H2O [extracellular space] <=> H2O [compartment u]

36. 1A01_Kbase.sbml_IEX_cpd00023[u]tr
   L Glutamate [extracellular space] <=> L-Glutamate [compartment u]

37. B2R09_Kbase.sbml_IEX_cpd00023[u]tr
   L Glutamate [extracellular space] <=> L-Glutamate [compartment u]

38. 1A01_Kbase.sbml_IEX_cpd00367[u]tr
   Cytidine [extracellular space] <=> Cytidine [compartment u]

39. 1A01_Kbase.sbml_IEX_cpd00063[u]tr
   Ca2 plus [extracellular space] <=> Ca2+ [compartment u]

40. B2R09_Kbase.sbml_IEX_cpd00063[u]tr
   Ca2 plus [extracellular space] <=> Ca2+ [compartment u]

41. 1A01_Kbase.sbml_IEX_cpd00058[u]tr
   Cu2 plus [extracellular space] <=> Cu2+ [compartment u]

42. B2R09_Kbase.sbml_IEX_cpd00058[u]tr
   Cu2 plus [extracellular space] <=> Cu2+ [compartment u]

43. 1A01_Kbase.sbml_IEX_cpd00184[u]tr
   Thymidine [extracellular space] <=> Thymidine [compartment u]

44. 1A01_Kbase.sbml_IEX_cpd00314[u]tr
   D Mannitol [extracellular space] <=> D-Mannitol [compartment u]

45. 1A01_Kbase.sbml_IEX_cpd01017[u]tr
   Cys Gly [extracellular space] <=> Cys-Gly [compartment u]

46. B2R09_Kbase.sbml_IEX_cpd01017[u]tr
   Cys Gly [extracellular space] <=> Cys-Gly [compartment u]

47. 1A01_Kbase.sbml_IEX_cpd00013[u]tr
   NH3 [extracellular space] <=> NH3 [compartment u]

48. 1A01_Kbase.sbml_IEX_cpd00051[u]tr
   L Arginine [extracellular space] <=> L-Arginine [compartment u]

49. B2R09_Kbase.sbml_IEX_cpd00051[u]tr
   L Arginine [extracellular space] <=> L-Arginine [compartment u]

50. 1A01_Kbase.sbml_IEX_cpd00244[u]tr
   Ni2 plus [extracellular space] <=> Ni2+ [compartment u]

51. B2R09_Kbase.sbml_IEX_cpd00244[u]tr
   Ni2 plus [extracellular space] <=> Ni2+ [compartment u]

52. 1A01_Kbase.sbml_IEX_cpd00179[u]tr
   Maltose [extracellular space] <=> Maltose [compartment u]

53. B2R09_Kbase.sbml_IEX_cpd00179[u]tr
   Maltose [extracellular space] <=> Maltose [compartment u]

54. 1A01_Kbase.sbml_IEX_cpd00205[u]tr
   K plus [extracellular space] <=> K+ [compartment u]

55. 1A01_Kbase.sbml_IEX_cpd00355[u]tr
   Nicotinamide ribonucleotide [extracellular space] <=> Nicotinamide ribonucleotide [compartment u]

56. 1A01_Kbase.sbml_IEX_cpd00100[u]tr
   Glycerol [extracellular space] <=> Glycerol [compartment u]

57. 1A01_Kbase.sbml_IEX_cpd11591[u]tr
   Gly Met [extracellular space] <=> Gly-Met [compartment u]

58. B2R09_Kbase.sbml_IEX_cpd11591[u]tr
   Gly Met [extracellular space] <=> Gly-Met [compartment u]

59. 1A01_Kbase.sbml_IEX_cpd00009[u]tr
   Phosphate [extracellular space] <=> Phosphate [compartment u]

60. 1A01_Kbase.sbml_IEX_cpd00079[u]tr
   D glucose 6 phosphate [extracellular space] <=> D-glucose-6-phosphate [compartment u]

61. 1A01_Kbase.sbml_IEX_cpd00060[u]tr
   L Methionine [extracellular space] <=> L-Methionine [compartment u]

62. B2R09_Kbase.sbml_IEX_cpd00060[u]tr
   L Methionine [extracellular space] <=> L-Methionine [compartment u]

63. 1A01_Kbase.sbml_IEX_cpd00438[u]tr
   Deoxyadenosine [extracellular space] <=> Deoxyadenosine [compartment u]

64. 1A01_Kbase.sbml_IEX_cpd00034[u]tr
   Zn2 plus [extracellular space] <=> Zn2+ [compartment u]

65. B2R09_Kbase.sbml_IEX_cpd00034[u]tr
   Zn2 plus [extracellular space] <=> Zn2+ [compartment u]

66. 1A01_Kbase.sbml_IEX_cpd00249[u]tr
   Uridine [extracellular space] <=> Uridine [compartment u]

67. 1A01_Kbase.sbml_IEX_cpd00214[u]tr
   Palmitate [extracellular space] <=> Palmitate [compartment u]

68. 1A01_Kbase.sbml_IEX_cpd00119[u]tr
   L Histidine [extracellular space] <=> L-Histidine [compartment u]

69. B2R09_Kbase.sbml_IEX_cpd00119[u]tr
   L Histidine [extracellular space] <=> L-Histidine [compartment u]

70. 1A01_Kbase.sbml_IEX_cpd11593[u]tr
   ala L asp L [extracellular space] <=> ala-L-asp-L [compartment u]

71. B2R09_Kbase.sbml_IEX_cpd11593[u]tr
   ala L asp L [extracellular space] <=> ala-L-asp-L [compartment u]

72. 1A01_Kbase.sbml_IEX_cpd00654[u]tr
   Deoxycytidine [extracellular space] <=> Deoxycytidine [compartment u]

73. 1A01_Kbase.sbml_IEX_cpd00076[u]tr
   Sucrose [extracellular space] <=> Sucrose [compartment u]

74. 1A01_Kbase.sbml_IEX_cpd03198[u]tr
   Melibiose [extracellular space] <=> Melibiose [compartment u]

75. 1A01_Kbase.sbml_IEX_cpd01171[u]tr
   Dulcose [extracellular space] <=> Dulcose [compartment u]

76. 1A01_Kbase.sbml_IEX_cpd15605[u]tr
   Gly Phe [extracellular space] <=> Gly-Phe [compartment u]

77. B2R09_Kbase.sbml_IEX_cpd15605[u]tr
   Gly Phe [extracellular space] <=> Gly-Phe [compartment u]

78. 1A01_Kbase.sbml_IEX_cpd00264[u]tr
   Spermidine [extracellular space] <=> Spermidine [compartment u]

79. B2R09_Kbase.sbml_IEX_cpd00264[u]tr
   Spermidine [extracellular space] <=> Spermidine [compartment u]

80. 1A01_Kbase.sbml_IEX_cpd00054[u]tr
   L Serine [extracellular space] <=> L-Serine [compartment u]

81. B2R09_Kbase.sbml_IEX_cpd00054[u]tr
   L Serine [extracellular space] <=> L-Serine [compartment u]

82. 1A01_Kbase.sbml_IEX_cpd00266[u]tr
   Carnitine [extracellular space] <=> Carnitine [compartment u]

83. 1A01_Kbase.sbml_IEX_cpd00029[u]tr
   Acetate [extracellular space] <=> Acetate [compartment u]

84. 1A01_Kbase.sbml_IEX_cpd03724[u]tr
   Ferrichrome [extracellular space] <=> Ferrichrome [compartment u]

85. 1A01_Kbase.sbml_IEX_cpd00637[u]tr
   D Methionine [extracellular space] <=> D-Methionine [compartment u]

86. 1A01_Kbase.sbml_IEX_cpd00041[u]tr
   L Aspartate [extracellular space] <=> L-Aspartate [compartment u]

87. B2R09_Kbase.sbml_IEX_cpd00041[u]tr
   L Aspartate [extracellular space] <=> L-Aspartate [compartment u]

88. 1A01_Kbase.sbml_IEX_cpd00122[u]tr
   N Acetyl D glucosamine [extracellular space] <=> N-Acetyl-D-glucosamine [compartment u]

89. 1A01_Kbase.sbml_IEX_cpd00035[u]tr
   L Alanine [extracellular space] <=> L-Alanine [compartment u]

90. B2R09_Kbase.sbml_IEX_cpd00035[u]tr
   L Alanine [extracellular space] <=> L-Alanine [compartment u]

91. 1A01_Kbase.sbml_IEX_cpd15603[u]tr
   Gly Cys [extracellular space] <=> Gly-Cys [compartment u]

92. B2R09_Kbase.sbml_IEX_cpd15603[u]tr
   Gly Cys [extracellular space] <=> Gly-Cys [compartment u]

93. 1A01_Kbase.sbml_IEX_cpd00039[u]tr
   L Lysine [extracellular space] <=> L-Lysine [compartment u]

94. B2R09_Kbase.sbml_IEX_cpd00039[u]tr
   L Lysine [extracellular space] <=> L-Lysine [compartment u]

95. 1A01_Kbase.sbml_IEX_cpd03696[u]tr
   Ursin [extracellular space] <=> Ursin [compartment u]

96. 1A01_Kbase.sbml_IEX_cpd00277[u]tr
   Deoxyguanosine [extracellular space] <=> Deoxyguanosine [compartment u]

97. 1A01_Kbase.sbml_IEX_cpd00118[u]tr
   Putrescine [extracellular space] <=> Putrescine [compartment u]

98. B2R09_Kbase.sbml_IEX_cpd00118[u]tr
   Putrescine [extracellular space] <=> Putrescine [compartment u]

99. 1A01_Kbase.sbml_IEX_cpd00309[u]tr
   XAN [extracellular space] <=> XAN [compartment u]

100. 1A01_Kbase.sbml_IEX_cpd11580[u]tr
   Gly Gln [extracellular space] <=> Gly-Gln [compartment u]

101. B2R09_Kbase.sbml_IEX_cpd11580[u]tr
   Gly Gln [extracellular space] <=> Gly-Gln [compartment u]

102. 1A01_Kbase.sbml_IEX_cpd03343[u]tr
   Phenylpropanoate [extracellular space] <=> Phenylpropanoate [compartment u]

103. 1A01_Kbase.sbml_IEX_cpd03279[u]tr
   Deoxyinosine [extracellular space] <=> Deoxyinosine [compartment u]

104. 1A01_Kbase.sbml_IEX_cpd01262[u]tr
   Amylotriose [extracellular space] <=> Amylotriose [compartment u]

105. B2R09_Kbase.sbml_IEX_cpd01262[u]tr
   Amylotriose [extracellular space] <=> Amylotriose [compartment u]

106. 1A01_Kbase.sbml_IEX_cpd00137[u]tr
   Citrate [extracellular space] <=> Citrate [compartment u]

107. B2R09_Kbase.sbml_IEX_cpd00137[u]tr
   Citrate [extracellular space] <=> Citrate [compartment u]

108. 1A01_Kbase.sbml_IEX_cpd10516[u]tr
   fe3 [extracellular space] <=> fe3 [compartment u]

109. B2R09_Kbase.sbml_IEX_cpd10516[u]tr
   fe3 [extracellular space] <=> fe3 [compartment u]

110. 1A01_Kbase.sbml_IEX_cpd00588[u]tr
   Sorbitol [extracellular space] <=> Sorbitol [compartment u]

111. 1A01_Kbase.sbml_IEX_cpd00028[u]tr
   Heme [extracellular space] <=> Heme [compartment u]

112. B2R09_Kbase.sbml_IEX_cpd00028[u]tr
   Heme [extracellular space] <=> Heme [compartment u]

113. 1A01_Kbase.sbml_IEX_cpd00117[u]tr
   D Alanine [extracellular space] <=> D-Alanine [compartment u]

114. B2R09_Kbase.sbml_IEX_cpd00117[u]tr
   D Alanine [extracellular space] <=> D-Alanine [compartment u]

115. 1A01_Kbase.sbml_IEX_cpd00307[u]tr
   Cytosine [extracellular space] <=> Cytosine [compartment u]

116. 1A01_Kbase.sbml_IEX_cpd00254[u]tr
   Mg [extracellular space] <=> Mg [compartment u]

117. B2R09_Kbase.sbml_IEX_cpd00254[u]tr
   Mg [extracellular space] <=> Mg [compartment u]

118. 1A01_Kbase.sbml_IEX_cpd00138[u]tr
   D Mannose [extracellular space] <=> D-Mannose [compartment u]

119. 1A01_Kbase.sbml_IEX_cpd10515[u]tr
   Fe2 plus [extracellular space] <=> Fe2+ [compartment u]

120. 1A01_Kbase.sbml_IEX_cpd00159[u]tr
   L Lactate [extracellular space] <=> L-Lactate [compartment u]

121. 1A01_Kbase.sbml_IEX_cpd00540[u]tr
   BET [extracellular space] <=> BET [compartment u]

122. B2R09_Kbase.sbml_IEX_cpd00540[u]tr
   BET [extracellular space] <=> BET [compartment u]

123. 1A01_Kbase.sbml_IEX_cpd00065[u]tr
   L Tryptophan [extracellular space] <=> L-Tryptophan [compartment u]

124. B2R09_Kbase.sbml_IEX_cpd00065[u]tr
   L Tryptophan [extracellular space] <=> L-Tryptophan [compartment u]

125. 1A01_Kbase.sbml_IEX_cpd00047[u]tr
   Formate [extracellular space] <=> Formate [compartment u]

126. 1A01_Kbase.sbml_IEX_cpd15606[u]tr
   Gly Tyr [extracellular space] <=> Gly-Tyr [compartment u]

127. B2R09_Kbase.sbml_IEX_cpd15606[u]tr
   Gly Tyr [extracellular space] <=> Gly-Tyr [compartment u]

128. 1A01_Kbase.sbml_IEX_cpd00048[u]tr
   Sulfate [extracellular space] <=> Sulfate [compartment u]

129. B2R09_Kbase.sbml_IEX_cpd00048[u]tr
   Sulfate [extracellular space] <=> Sulfate [compartment u]

130. 1A01_Kbase.sbml_IEX_cpd03847[u]tr
   Myristic acid [extracellular space] <=> Myristic acid [compartment u]

131. 1A01_Kbase.sbml_IEX_cpd01914[u]tr
   L Methionine S oxide [extracellular space] <=> L-Methionine S-oxide [compartment u]

132. 1A01_Kbase.sbml_IEX_cpd00531[u]tr
   Hg2 plus [extracellular space] <=> Hg2+ [compartment u]

133. B2R09_Kbase.sbml_IEX_cpd00531[u]tr
   Hg2 plus [extracellular space] <=> Hg2+ [compartment u]

134. 1A01_Kbase.sbml_IEX_cpd11583[u]tr
   Ala Leu [extracellular space] <=> Ala-Leu [compartment u]

135. B2R09_Kbase.sbml_IEX_cpd11583[u]tr
   Ala Leu [extracellular space] <=> Ala-Leu [compartment u]

136. 1A01_Kbase.sbml_IEX_cpd11589[u]tr
   gly asp L [extracellular space] <=> gly-asp-L [compartment u]

137. B2R09_Kbase.sbml_IEX_cpd11589[u]tr
   gly asp L [extracellular space] <=> gly-asp-L [compartment u]

138. 1A01_Kbase.sbml_IEX_cpd00027[u]tr
   D Glucose [extracellular space] <=> D-Glucose [compartment u]

139. B2R09_Kbase.sbml_IEX_cpd00027[u]tr
   D Glucose [extracellular space] <=> D-Glucose [compartment u]

140. 1A01_Kbase.sbml_IEX_cpd03725[u]tr
   FeIIIdicitrate [extracellular space] <=> Fe(III)dicitrate [compartment u]

141. 1A01_Kbase.sbml_IEX_cpd00794[u]tr
   TRHL [extracellular space] <=> TRHL [compartment u]

142. 1A01_Kbase.sbml_IEX_cpd00105[u]tr
   D Ribose [extracellular space] <=> D-Ribose [compartment u]

143. 1A01_Kbase.sbml_IEX_cpd11588[u]tr
   gly pro L [extracellular space] <=> gly-pro-L [compartment u]

144. B2R09_Kbase.sbml_IEX_cpd11588[u]tr
   gly pro L [extracellular space] <=> gly-pro-L [compartment u]

145. 1A01_Kbase.sbml_IEX_cpd01329[u]tr
   Maltohexaose [extracellular space] <=> Maltohexaose [compartment u]

146. B2R09_Kbase.sbml_IEX_cpd01329[u]tr
   Maltohexaose [extracellular space] <=> Maltohexaose [compartment u]

147. 1A01_Kbase.sbml_IEX_cpd15604[u]tr
   Gly Leu [extracellular space] <=> Gly-Leu [compartment u]

148. B2R09_Kbase.sbml_IEX_cpd15604[u]tr
   Gly Leu [extracellular space] <=> Gly-Leu [compartment u]

149. 1A01_Kbase.sbml_IEX_cpd00069[u]tr
   L Tyrosine [extracellular space] <=> L-Tyrosine [compartment u]

150. B2R09_Kbase.sbml_IEX_cpd00069[u]tr
   L Tyrosine [extracellular space] <=> L-Tyrosine [compartment u]

151. 1A01_Kbase.sbml_IEX_cpd00007[u]tr
   O2 [extracellular space] <=> O2 [compartment u]

152. 1A01_Kbase.sbml_IEX_cpd03424[u]tr
   Vitamin B12 [extracellular space] <=> Vitamin B12 [compartment u]

153. 1A01_Kbase.sbml_IEX_cpd00098[u]tr
   Choline [extracellular space] <=> Choline [compartment u]

154. B2R09_Kbase.sbml_IEX_cpd00098[u]tr
   Choline [extracellular space] <=> Choline [compartment u]

155. 1A01_Kbase.sbml_IEX_cpd11592[u]tr
   gly glu L [extracellular space] <=> gly-glu-L [compartment u]

156. B2R09_Kbase.sbml_IEX_cpd11592[u]tr
   gly glu L [extracellular space] <=> gly-glu-L [compartment u]

157. 1A01_Kbase.sbml_IEX_cpd11587[u]tr
   Ala Gln [extracellular space] <=> Ala-Gln [compartment u]

158. B2R09_Kbase.sbml_IEX_cpd11587[u]tr
   Ala Gln [extracellular space] <=> Ala-Gln [compartment u]

159. 1A01_Kbase.sbml_IEX_cpd00092[u]tr
   Uracil [extracellular space] <=> Uracil [compartment u]

160. 1A01_Kbase.sbml_IEX_cpd11590[u]tr
   met L ala L [extracellular space] <=> met-L-ala-L [compartment u]

161. B2R09_Kbase.sbml_IEX_cpd11590[u]tr
   met L ala L [extracellular space] <=> met-L-ala-L [compartment u]

162. 1A01_Kbase.sbml_IEX_cpd11581[u]tr
   gly asn L [extracellular space] <=> gly-asn-L [compartment u]

163. B2R09_Kbase.sbml_IEX_cpd11581[u]tr
   gly asn L [extracellular space] <=> gly-asn-L [compartment u]

164. 1A01_Kbase.sbml_IEX_cpd01080[u]tr
   ocdca [extracellular space] <=> ocdca [compartment u]

165. 1A01_Kbase.sbml_IEX_cpd00116[u]tr
   Methanol [extracellular space] <=> Methanol [compartment u]

166. B2R09_Kbase.sbml_IEX_cpd00116[u]tr
   Methanol [extracellular space] <=> Methanol [compartment u]

167. 1A01_Kbase.sbml_IEX_cpd11584[u]tr
   Ala His [extracellular space] <=> Ala-His [compartment u]

168. B2R09_Kbase.sbml_IEX_cpd11584[u]tr
   Ala His [extracellular space] <=> Ala-His [compartment u]

169. 1A01_Kbase.sbml_IEX_cpd00305[u]tr
   Thiamin [extracellular space] <=> Thiamin [compartment u]

170. B2R09_Kbase.sbml_IEX_cpd00305[u]tr
   Thiamin [extracellular space] <=> Thiamin [compartment u]

171. 1A01_Kbase.sbml_IEX_cpd00130[u]tr
   L Malate [extracellular space] <=> L-Malate [compartment u]

172. 1A01_Kbase.sbml_IEX_cpd01912[u]tr
   L Fucose 1 phosphate [extracellular space] <=> L-Fucose 1-phosphate [compartment u]

173. 1A01_Kbase.sbml_IEX_cpd00235[u]tr
   D mannose 6 phosphate [extracellular space] <=> D-mannose-6-phosphate [compartment u]

174. 1A01_Kbase.sbml_IEX_cpd00011[u]tr
   CO2 [extracellular space] <=> CO2 [compartment u]

175. 1A01_Kbase.sbml_IEX_cpd15574[u]tr
   tungstate [extracellular space] <=> tungstate [compartment u]

176. B2R09_Kbase.sbml_IEX_cpd15574[u]tr
   tungstate [extracellular space] <=> tungstate [compartment u]

177. 1A01_Kbase.sbml_IEX_cpd02233[u]tr
   Ciliatine [extracellular space] <=> Ciliatine [compartment u]

178. 1A01_Kbase.sbml_IEX_cpd01157[u]tr
   Chitobiose [extracellular space] <=> Chitobiose [compartment u]

179. 1A01_Kbase.sbml_IEX_cpd00166[u]tr
   Calomide [extracellular space] <=> Calomide [compartment u]

180. 1A01_Kbase.sbml_IEX_cpd00731[u]tr
   Ala [extracellular space] <=> Ala-Ala [compartment u]

181. B2R09_Kbase.sbml_IEX_cpd00731[u]tr
   Ala [extracellular space] <=> Ala-Ala [compartment u]

182. 1A01_Kbase.sbml_IEX_cpd08374[u]tr
   alpha Mannosylglycerate [extracellular space] <=> alpha-Mannosylglycerate [compartment u]

183. 1A01_Kbase.sbml_IEX_cpd00156[u]tr
   L Valine [extracellular space] <=> L-Valine [compartment u]

184. B2R09_Kbase.sbml_IEX_cpd00156[u]tr
   L Valine [extracellular space] <=> L-Valine [compartment u]

185. 1A01_Kbase.sbml_IEX_cpd00107[u]tr
   L Leucine [extracellular space] <=> L-Leucine [compartment u]

186. B2R09_Kbase.sbml_IEX_cpd00107[u]tr
   L Leucine [extracellular space] <=> L-Leucine [compartment u]

187. 1A01_Kbase.sbml_IEX_cpd00322[u]tr
   L Isoleucine [extracellular space] <=> L-Isoleucine [compartment u]

188. B2R09_Kbase.sbml_IEX_cpd00322[u]tr
   L Isoleucine [extracellular space] <=> L-Isoleucine [compartment u]

189. 1A01_Kbase.sbml_IEX_cpd00099[u]tr
   Cl [extracellular space] <=> Cl- [compartment u]

190. B2R09_Kbase.sbml_IEX_cpd00099[u]tr
   Cl [extracellular space] <=> Cl- [compartment u]

191. 1A01_Kbase.sbml_IEX_cpd00180[u]tr
   Oxalate [extracellular space] <=> Oxalate [compartment u]

192. 1A01_Kbase.sbml_IEX_cpd03453[u]tr
   Enterobactin [extracellular space] <=> Enterobactin [compartment u]

193. B2R09_Kbase.sbml_IEX_cpd03453[u]tr
   Enterobactin [extracellular space] <=> Enterobactin [compartment u]

194. 1A01_Kbase.sbml_IEX_cpd03726[u]tr
   Fe enterochlin [extracellular space] <=> Fe-enterochlin [compartment u]

195. B2R09_Kbase.sbml_IEX_cpd03726[u]tr
   Fe enterochlin [extracellular space] <=> Fe-enterochlin [compartment u]

196. 1A01_Kbase.sbml_IEX_cpd00215[u]tr
   Pyridoxal [extracellular space] <=> Pyridoxal [compartment u]

197. B2R09_Kbase.sbml_IEX_cpd00215[u]tr
   Pyridoxal [extracellular space] <=> Pyridoxal [compartment u]

198. 1A01_Kbase.sbml_IEX_cpd00132[u]tr
   L Asparagine [extracellular space] <=> L-Asparagine [compartment u]

199. B2R09_Kbase.sbml_IEX_cpd00132[u]tr
   L Asparagine [extracellular space] <=> L-Asparagine [compartment u]

200. 1A01_Kbase.sbml_IEX_cpd00066[u]tr
   L Phenylalanine [extracellular space] <=> L-Phenylalanine [compartment u]

201. B2R09_Kbase.sbml_IEX_cpd00066[u]tr
   L Phenylalanine [extracellular space] <=> L-Phenylalanine [compartment u]

202. 1A01_Kbase.sbml_IEX_cpd00644[u]tr
   PAN [extracellular space] <=> PAN [compartment u]

203. B2R09_Kbase.sbml_IEX_cpd00644[u]tr
   PAN [extracellular space] <=> PAN [compartment u]

204. 1A01_Kbase.sbml_IEX_cpd00161[u]tr
   L Threonine [extracellular space] <=> L-Threonine [compartment u]

205. B2R09_Kbase.sbml_IEX_cpd00161[u]tr
   L Threonine [extracellular space] <=> L-Threonine [compartment u]

206. 1A01_Kbase.sbml_IEX_cpd00084[u]tr
   L Cysteine [extracellular space] <=> L-Cysteine [compartment u]

207. B2R09_Kbase.sbml_IEX_cpd00084[u]tr
   L Cysteine [extracellular space] <=> L-Cysteine [compartment u]

208. 1A01_Kbase.sbml_IEX_cpd00053[u]tr
   L Glutamine [extracellular space] <=> L-Glutamine [compartment u]

209. B2R09_Kbase.sbml_IEX_cpd00053[u]tr
   L Glutamine [extracellular space] <=> L-Glutamine [compartment u]

210. 1A01_Kbase.sbml_IEX_cpd00220[u]tr
   Riboflavin [extracellular space] <=> Riboflavin [compartment u]

211. B2R09_Kbase.sbml_IEX_cpd00220[u]tr
   Riboflavin [extracellular space] <=> Riboflavin [compartment u]

212. 1A01_Kbase.sbml_IEX_cpd00033[u]tr
   Glycine [extracellular space] <=> Glycine [compartment u]

213. B2R09_Kbase.sbml_IEX_cpd00033[u]tr
   Glycine [extracellular space] <=> Glycine [compartment u]

214. 1A01_Kbase.sbml_IEX_cpd00104[u]tr
   BIOT [extracellular space] <=> BIOT [compartment u]

215. B2R09_Kbase.sbml_IEX_cpd00104[u]tr
   BIOT [extracellular space] <=> BIOT [compartment u]

216. 1A01_Kbase.sbml_IEX_cpd00017[u]tr
   S Adenosyl L methionine [extracellular space] <=> S-Adenosyl-L-methionine [compartment u]

217. B2R09_Kbase.sbml_IEX_cpd00017[u]tr
   S Adenosyl L methionine [extracellular space] <=> S-Adenosyl-L-methionine [compartment u]

218. 1A01_Kbase.sbml_IEX_cpd00218[u]tr
   Niacin [extracellular space] <=> Niacin [compartment u]

219. B2R09_Kbase.sbml_IEX_cpd00218[u]tr
   Niacin [extracellular space] <=> Niacin [compartment u]

220. 1A01_Kbase.sbml_IEX_cpd00393[u]tr
   Folate [extracellular space] <=> Folate [compartment u]

221. B2R09_Kbase.sbml_IEX_cpd00393[u]tr
   Folate [extracellular space] <=> Folate [compartment u]

222. 1A01_Kbase.sbml_IEX_cpd00149[u]tr
   Co2 plus [extracellular space] <=> Co2+ [compartment u]

223. B2R09_Kbase.sbml_IEX_cpd00149[u]tr
   Co2 plus [extracellular space] <=> Co2+ [compartment u]

224. 1A01_Kbase.sbml_IEX_cpd00030[u]tr
   Mn2 plus [extracellular space] <=> Mn2+ [compartment u]

225. B2R09_Kbase.sbml_IEX_cpd00030[u]tr
   Mn2 plus [extracellular space] <=> Mn2+ [compartment u]

226. B2R09_Kbase.sbml_IEX_cpd00067[u]tr
   H plus [extracellular space] <=> H+ [compartment u]

227. B2R09_Kbase.sbml_IEX_cpd00012[u]tr
   PPi [extracellular space] <=> PPi [compartment u]

228. B2R09_Kbase.sbml_IEX_cpd00001[u]tr
   H2O [extracellular space] <=> H2O [compartment u]

229. B2R09_Kbase.sbml_IEX_cpd00013[u]tr
   NH3 [extracellular space] <=> NH3 [compartment u]

230. B2R09_Kbase.sbml_IEX_cpd00205[u]tr
   K plus [extracellular space] <=> K+ [compartment u]

231. B2R09_Kbase.sbml_IEX_cpd00009[u]tr
   Phosphate [extracellular space] <=> Phosphate [compartment u]

232. B2R09_Kbase.sbml_IEX_cpd00210[u]tr
   Taurine [extracellular space] <=> Taurine [compartment u]

233. B2R09_Kbase.sbml_IEX_cpd08306[u]tr
   Butyro betaine [extracellular space] <=> Butyro-betaine [compartment u]

234. B2R09_Kbase.sbml_IEX_cpd00971[u]tr
   Na plus [extracellular space] <=> Na+ [compartment u]

235. B2R09_Kbase.sbml_IEX_cpd04099[u]tr
   Phosphonate [extracellular space] <=> Phosphonate [compartment u]

236. B2R09_Kbase.sbml_IEX_cpd11597[u]tr
   ARSENOBETAINE [extracellular space] <=> ARSENOBETAINE [compartment u]

237. B2R09_Kbase.sbml_IEX_cpd08305[u]tr
   crotonobetaine [extracellular space] <=> crotonobetaine [compartment u]

238. B2R09_Kbase.sbml_IEX_cpd00007[u]tr
   O2 [extracellular space] <=> O2 [compartment u]

239. B2R09_Kbase.sbml_IEX_cpd00011[u]tr
   CO2 [extracellular space] <=> CO2 [compartment u]

240. B2R09_Kbase.sbml_IEX_cpd15311[u]tr
   1 2 Diacyl sn glycerol dioctadecanoyl [extracellular space] <=> 1,2-Diacyl-sn-glycerol dioctadecanoyl [compartment u]

241. B2R09_Kbase.sbml_IEX_cpd00357[u]tr
   TTP [extracellular space] <=> TTP [compartment u]